newmethylococcus_new (xinlia/BuildGEM): Fructose and mannose metabolism
Organism: an organism or community that the file does not name
7 reactions and 8 genes.

1. D-allose-6-phosphate aldose-ketose-isomerase, EC 5.3.1.6
   D-Allose6-phosphate → D-Allulose6-phosphate  (cytoplasm)
   Genes: MCA0043 or MCA0355

2. D-fructose 1-phosphate D-glyceraldehyde-3-phosphate-lyase, EC 4.1.2.13
   D-Fructose 1-phosphate ⇌ 3-Hydroxy-2-oxopropyl phosphate + D-Glyceraldehyde  (cytoplasm)
   Genes: MCA3041 or MCA3047

3. D-mannose-6-phosphate aldose-ketose-isomerase, EC 5.3.1.8
   D-Mannose 6-phosphate ⇌ beta-D-Fructose 6-phosphate  (cytoplasm)
   Genes: MCA2033

4. D-mannose 6-phosphate 1,6-phosphomutase, EC 5.4.2.8
   D-Mannose 6-phosphate ⇌ alpha-D-Mannose 1-phosphate  (cytoplasm)
   Genes: MCA2782

5. GTP:alpha-D-mannose-1-phosphate guanylyltransferase, EC 2.7.7.13
   Guanosine 5'-triphosphate + alpha-D-Mannose 1-phosphate → Diphosphoric acid + GDP-alpha-D-mannose  (cytoplasm)
   Genes: MCA2033

6. GDP-alpha-D-mannose 4,6-hydro-lyase (GDP-4-dehydro-alpha-D-rhamnose-forming);, EC 4.2.1.47
   GDP-alpha-D-mannose → H2O + GDP-4-dehydro-6-deoxy-alpha-D-mannose  (cytoplasm)
   Genes: MCA1146

7. GDP-L-fucose:NADP+ 4-oxidoreductase (3,5-epimerizing), EC 1.1.1.271
   Hydron + Reduced nicotinamide adenine dinucleotide phosphate + GDP-4-dehydro-6-deoxy-alpha-D-mannose → NADP+ + GDP-beta-L-fucose  (cytoplasm)
   Genes: MCA1147

Genes: MCA0043, MCA0355, MCA1147, MCA3041, MCA3047, MCA2033, MCA2782, MCA1146